# Phosphatidylethanolamine Biosynthesis PE(22:1(13Z)/20:4(5Z,8Z,11Z,14Z)) (PW133261)

Organism: Mus musculus
Category: Metabolic
Propagated by homology from PW016553

## Description
Phosphatidylethanolamines (PE) are a class of phospholipids that incorporate a phosphoric acid headgroup into a diacylglycerol backbone. They are the second most abundant phospholipid in eukaryotic cell membranes, and contrary to phosphatidylcholine, it is concentrated with phosphatidylserine in the cell membrane's inner leaflet. In Homo sapiens, there exist two phosphatidylethanolamine biosynthesis pathways. In the visualization, all enzymes that are dark green in colour are membrane-localized. The first pathway synthesizes phosphatidylethanolamine from ethanolamine via the Kennedy pathway. First, the cytosol-localized enzyme choline/ethanolamine kinase catalyzes the conversion of choline into phosphocholine. Second, choline-phosphate cytidylyltransferase, localized to the endoplasmic reticulum membrane, catalyzes the conversion of phosphocholine to CDP-choline. Last, choline/ethanolaminephosphotransferase catalyzes phosphatidylcholine biosynthesis from CDP-choline. It requires either magnesium or manganese ions as cofactors. Phosphatidylethanolamine is also synthesized from phosphatidylserine at the mitochondrial inner membrane by phosphatidylserine decarboxylase. Phosphatidylserine, itself, is synthesized using a base-exchange reaction with phosphatidylcholine. This reaction is catalyzed by phosphatidylserine synthase which is located in the endoplasmic reticulum membrane.

## Proteins
Ethanolamine-phosphate cytidylyltransferase (Pcyt2, Q922E4)

## Metabolites
Adenosine diphosphate; Adenosine triphosphate; Carbon dioxide; CDP-ethanolamine; Choline; Cytidine monophosphate; Cytidine triphosphate; DG(22:1(13Z)/20:4(5Z,8Z,11Z,14Z)/0:0); Ethanolamine; Hydrogen Ion; L-Serine; O-Phosphoethanolamine; PC(22:1(13Z)/20:4(5Z,8Z,11Z,14Z)); PE(22:1(13Z)/20:4(5Z,8Z,11Z,14Z)); Phosphatidylcholine; PS(22:1(13Z)/20:4(5Z,8Z,11Z,14Z)); Pyrophosphate

## Reactions among these elements
1. Ethanolamine + Adenosine triphosphate => O-Phosphoethanolamine + Adenosine diphosphate + Hydrogen Ion; catalysed by Choline/ethanolamine kinase (Chka)
2. Cytidine triphosphate + O-Phosphoethanolamine => Pyrophosphate + CDP-ethanolamine; catalysed by Ethanolamine-phosphate cytidylyltransferase (Pcyt2)
3. CDP-ethanolamine + DG(22:1(13Z)/20:4(5Z,8Z,11Z,14Z)/0:0) => Cytidine monophosphate + PE(22:1(13Z)/20:4(5Z,8Z,11Z,14Z)); catalysed by Choline/ethanolaminephosphotransferase
4. PC(22:1(13Z)/20:4(5Z,8Z,11Z,14Z)) + L-Serine => Choline + PS(22:1(13Z)/20:4(5Z,8Z,11Z,14Z)); catalysed by Phosphatidylserine synthase
5. PS(22:1(13Z)/20:4(5Z,8Z,11Z,14Z)) => PE(22:1(13Z)/20:4(5Z,8Z,11Z,14Z)) + Carbon dioxide; catalysed by Phosphatidylserine decarboxylase